Ruminococcus_sp_5_1_39BFAA (ChildrenGutMicrobialGEMs): Cysteine and methionine metabolism
Organism: Ruminococcus sp. 5
13 reactions.

1. O-Acetyl-L-homoserine acetate-lyase (adding methanethiol), EC 2.5.1.49
   O-Acetyl-L-homoserine + H2S2O3 + trdrd → Acetate + trdox + Homocysteine + Sulfite  (cytosol)

2. 5-Methyltetrahydrofolate:L-homocysteine S-methyltransferase, EC 2.1.1.13
   Homocysteine + 5-Methyltetrahydrofolate ⇌ L-Methionine + Tetrahydrofolate  (cytosol)

3. ATP:L-methione S-adenosyltransferase, EC 2.5.1.6
   ATP + H2O + L-Methionine → PPi + Phosphate + S-Adenosyl-L-methionine  (cytosol)

4. S-Adenosyl-L-methionine carboxy-lyase, EC 4.1.1.50
   H+ + S-Adenosyl-L-methionine → CO2 + S-Adenosylmethioninamine  (cytosol)
   Genes: unknown gene

5. S-Adenosylmethioninamine:putrescine 3-aminopropyltransferase, EC 2.5.1.16
   Putrescine + S-Adenosylmethioninamine → H+ + 5-Methylthioadenosine + Spermidine  (cytosol)

6. Methylthioadenosine methylthioribohydrolase, EC 3.2.2.16
   H2O + 5-Methylthioadenosine ⇌ Adenine + 5-Methylthio-D-ribose  (cytosol)

7. S-Adenosyl-L-homocysteine homocysteinylribohydrolase, EC 3.2.2.9
   H2O + S-Adenosyl-homocysteine ⇌ Adenine + S-Ribosylhomocysteine  (cytosol)

8. O-Acetyl-L-homoserine acetate-lyase (adding methanethiol), EC 2.5.1.49
   O-Acetyl-L-homoserine + H2S → H+ + Acetate + Homocysteine  (cytosol)

9. Succinyl-CoA:L-homoserine O-succinyltransferase, EC 2.3.1.46
   L-Homoserine + Succinyl-CoA → CoA + O-Succinyl-L-homoserine  (cytosol)

10. O-Succinyl-L-homoserine succinate-lyase (adding cysteine), EC 2.5.1.-
   H2S + O-Succinyl-L-homoserine → H+ + Homocysteine + Succinate  (cytosol)

11. serine O-acetyltransferase, EC 2.3.1.30
   Acetyl-CoA + L-Serine → CoA + O-Acetyl-L-serine  (cytosol)

12. O3-Acetyl-L-serine acetate-lyase (adding hydrogen sulfide), EC 2.5.1.47
   H2S + O-Acetyl-L-serine → H+ + Acetate + L-Cysteine  (cytosol)

13. S-Adenosyl-L-homocysteine hydrolase, EC 3.3.1.1
   H2O + S-Adenosyl-homocysteine → Homocysteine + Adenosine  (cytosol)
   Genes: unknown gene